Pathway: Ascorbate and aldarate metabolism - Bibersteinia trehalosi USDA-ARS-USMARC-188
KEGG pathway btre00053
Organism: Bibersteinia trehalosi USDA-ARS-USMARC-188 (Prokaryotes > Bacteria > other Gammaproteobacteria > Bibersteinia)
Derived from the reference map by orthology, which does not show that the pathway is active here.
Class: Metabolism > Carbohydrate metabolism

Ascorbate degradation, ascorbate => D-xylulose-5P (module M00550, complete in this genome):
1. Ascorbate => L-Ascorbate 6-phosphate. Protein N(pi)-phospho-L-histidine + Ascorbate <=> Protein histidine + L-Ascorbate 6-phosphate (R07671, EC 2.7.1.194). Catalysed by ascorbate PTS system EIIA or EIIAB component: F542_20250; ascorbate PTS system EIIB component: F542_20260.
2. L-Ascorbate 6-phosphate => 3-Dehydro-L-gulonate 6-phosphate. L-Ascorbate 6-phosphate + H2O <=> 3-Dehydro-L-gulonate 6-phosphate (R07677, EC 3.1.1.-). Catalysed by L-ascorbate 6-phosphate lactonase: F542_20270.
3. 3-Dehydro-L-gulonate 6-phosphate => L-Xylulose 5-phosphate. 3-Dehydro-L-gulonate 6-phosphate + H+ <=> L-Xylulose 5-phosphate + CO2 (R07125, EC 4.1.1.85). Catalysed by 3-dehydro-L-gulonate-6-phosphate decarboxylase: F542_20240.
4. L-Xylulose 5-phosphate => L-Ribulose 5-phosphate. L-Ribulose 5-phosphate <=> L-Xylulose 5-phosphate (R03244, EC 5.1.3.22). Catalysed by L-ribulose-5-phosphate 3-epimerase: F542_20290.
5. L-Ribulose 5-phosphate <=> D-Xylulose 5-phosphate (R05850, EC 5.1.3.4). Catalysed by L-ribulose-5-phosphate 4-epimerase: F542_20300.

Further reactions:
- 3-Dehydro-L-gulonate <=> (4R,5S)-4,5,6-Trihydroxy-2,3-dioxohexanoate. 3-Dehydro-L-gulonate + NAD+ <=> (4R,5S)-4,5,6-Trihydroxy-2,3-dioxohexanoate + NADH + H+ (R02637, EC 1.1.1.130). Catalysed by 3-dehydro-L-gulonate 2-dehydrogenase: F542_290.
- 3-Dehydro-L-gulonate <=> (4R,5S)-4,5,6-Trihydroxy-2,3-dioxohexanoate. 3-Dehydro-L-gulonate + NADP+ <=> (4R,5S)-4,5,6-Trihydroxy-2,3-dioxohexanoate + NADPH + H+ (R02639, EC 1.1.1.130). Catalysed by 3-dehydro-L-gulonate 2-dehydrogenase: F542_290.
- 3-Dehydro-L-gulonate => 3-Dehydro-L-gulonate 6-phosphate. 3-Dehydro-L-gulonate + ATP <=> 3-Dehydro-L-gulonate 6-phosphate + ADP (R07127, EC 2.7.1.53). Catalysed by L-xylulokinase: F542_240.

Modules complete in this genome:
- Ascorbate degradation, ascorbate => D-xylulose-5P (M00550)
